One subsystem of AGORA2 Acinetobacter sp OIFC021, a genome-scale metabolic model of Acinetobacter sp OIFC021, version 2.01: 21 reactions and 27 genes.

1. homoserine O-trans-acetylase, EC 2.3.1.31
   Acetyl-CoA + L-homoserine <-> O-Acetyl-L-homoserine + CoA  (cytosol)
   Genes: 903928.3.3087.peg
   MetaNetX MNXR3046

2. O-acetylhomoserine (thiol)-lyase, EC 2.5.1.49
   O-Acetyl-L-homoserine + Hydrogen sulfide -> Acetate + H+ + L-homocysteine  (cytosol)
   Genes: 903928.3.1323.peg or 903928.3.2573.peg
   MetaNetX MNXR30666

3. O-Acetyl-L-homoserine acetate-lyase, EC 2.5.1.49
   O-Acetyl-L-homoserine + Reduced thioredoxin + thiosulfate(2-) <-> Acetate + H+ + L-homocysteine + Sulfite + Oxidized thioredoxin  (cytosol)
   Genes: ACIN5021_RS17825 or ACIN5021_RS11565
   MetaNetX MNXR93985

4. cysteine synthase (Thiosulfate), EC 2.5.1.47
   O-Acetyl-L-serine + Reduced thioredoxin + thiosulfate(2-) <-> Acetate + L-cysteine + H+ + Sulfite + Oxidized thioredoxin  (cytosol)
   Genes: ACIN5021_RS06535 or ACIN5021_RS07255
   MetaNetX MNXR82091

5. Cysteine Desulfhydrase, EC 4.4.1.1
   L-cysteine + H2O -> Hydrogen sulfide + Ammonium + Pyruvate  (cytosol)
   Genes: ACIN5021_RS10455 or ACIN5021_RS23610
   MetaNetX MNXR82085

6. cysteine synthase, EC 2.5.1.47
   O-Acetyl-L-serine + Hydrogen sulfide -> Acetate + L-cysteine + H+  (cytosol)
   Genes: 903928.3.294_5.peg or 903928.3.3802_7.peg or 903928.3.440_5.peg
   MetaNetX MNXR30965

7. O-succinylhomoserine lyase (H2S), irreversible, EC 4.2.99.9
   Hydrogen sulfide + O-Succinyl-L-homoserine -> H+ + L-homocysteine + Succinate  (cytosol)
   Genes: ACIN5021_RS17825 or ACIN5021_RS11565
   MetaNetX MNXR32404

8. Adenosylhomocysteinase, EC 3.3.1.1
   S-Adenosyl-L-homocysteine + H2O <-> Adenosine + L-homocysteine  (cytosol)
   Genes: ACIN5021_RS19135
   MetaNetX MNXR578

9. Cystathionine Beta-Synthase, EC 4.2.1.22
   L-homocysteine + L-serine -> L-cystathionine + H2O  (cytosol)
   Genes: 903928.3.294_5.peg or 903928.3.3802_7.peg or 903928.3.440_5.peg
   Rhea 10115; KEGG R01290; MetaNetX MNXR97019

10. cystathionine b-lyase, EC 4.4.1.8
   L-cystathionine + H2O -> L-homocysteine + Ammonium + Pyruvate  (cytosol)
   Genes: 903928.3.1090_18.peg or 903928.3.3760_18.peg
   MetaNetX MNXR93712

11. homocysteine S-methyltransferase, EC 2.1.1.10
   S-Adenosyl-L-methionine + L-homocysteine -> S-Adenosyl-L-homocysteine + H+ + L-methionine  (cytosol)
   Genes: 903928.3.3733.peg
   MetaNetX MNXR2929

12. Methyltransferase, EC 2.1.1.-
   5 Methyltetrahydropteroyltri L glutamate + S-Adenosyl-L-homocysteine + H+ <-> S-Adenosyl-L-methionine + Tetrahydropteroyltri L glutamate  (cytosol)
   Genes: ACIN5021_RS12895
   MetaNetX MNXR29256

13. S-adenosylhomocysteine nucleosidase reversible, EC 3.2.2.9
   S-Adenosyl-L-homocysteine + H2O <-> Adenine + S-Ribosyl-L-homocysteine  (cytosol)
   Genes: ACIN5021_RS13225 and ACIN5021_RS13225
   MetaNetX MNXR579

14. Methionine Adenosyltransferase, EC 2.5.1.6
   ATP + H2O + L-methionine -> S-Adenosyl-L-methionine + phosphate + Diphosphate  (cytosol)
   Genes: ACIN5021_RS10900
   Rhea 21083; KEGG R00177; MetaNetX MNXR101407

15. L-methionine-S-oxide reductase, reversible, EC 1.8.4.13, 1.8.4.14
   L-Methionine Sulfoxide + Reduced thioredoxin <-> H2O + L-methionine + Oxidized thioredoxin  (cytosol)
   Genes: ACIN5021_RS20425
   MetaNetX MNXR83306

16. Homocysteine Methyltransferase, EC 2.1.1.10
   L-homocysteine + S-Methyl-L-methionine -> H+ + 2 L-methionine  (cytosol)
   Genes: ACIN5021_RS23475
   MetaNetX MNXR2930

17. Methionine Synthase, EC 2.1.1.13
   5-Methyltetrahydrofolate + L-homocysteine -> H+ + L-methionine + 5,6,7,8-Tetrahydrofolate  (cytosol)
   Genes: 903928.3.3688.peg
   Rhea 11175; KEGG R00946; MetaNetX MNXR101481

18. 5 methyltetrahydropteroyltriglutamate homocysteine S methyltransferase, EC 2.1.1.14
   5 Methyltetrahydropteroyltri L glutamate + L-homocysteine -> L-methionine + Tetrahydropteroyltri L glutamate  (cytosol)
   Genes: 903928.3.1594_18.peg
   MetaNetX MNXR7613

19. RE3009C
   Phosphoadenosine phosphosulfate + Reduced thioredoxin -> 2 H+ + adenosine 3,5-bismonophosphate(4-) + Sulfite + Oxidized thioredoxin  (cytosol)
   Genes: ACIN5021_RS15900 and ACIN5021_RS15900
   MetaNetX MNXR83571

20. Serine acetyltransferase (EC 2.3.1.30)
   Acetyl-CoA + L-serine -> O-Acetyl-L-serine + CoA  (cytosol)
   Genes: 903928.3.1120_1.peg or 903928.3.847_1.peg
   MetaNetX MNXR4808

21. L-Serine Ammonia-Lyase Ec:4.3.1.17
   L-serine -> Ammonium + Pyruvate  (cytosol)
   Genes: ACIN5021_RS05220 and ACIN5021_RS05220
   MetaNetX MNXR84190

Subsystem: Methionine and cysteine metabolism